Primary bile acid biosynthesis in an organism that the file does not name
Subsystem of Published model iBsu1103, a genome-scale metabolic model of an organism that the file does not name. It holds 2 reactions and 1 gene.
The model file names no subsystems; reactions are grouped by the subsystem or pathway that their identifiers have in BiGG, VMH, KEGG or MetaCyc, so a group may be only a fragment of its pathway.

- H2O + Glycocholate <=> Glycine + Cholate in the cytosol. Glycocholate amidohydrolase (EC 3.5.1.24), encoded by peg.3959.
- H2O + Glycochenodeoxycholate <=> Glycine + Chenodiol in the cytosol. Glycochenodeoxycholate amidohydrolase (EC 3.5.1.24), encoded by peg.3959.